Fructose and mannose metabolism in an organism or community that the file does not name
Subsystem of initial_model (xw685813-arch/ecixeh674), a genome-scale metabolic model of an organism or community that the file does not name. It holds 6 reactions and 11 genes.
The model file names no subsystems; reactions are grouped by the subsystem or pathway that their identifiers have in BiGG, VMH, KEGG or MetaCyc, so a group may be only a fragment of its pathway.

1. D-Fructose 1-phosphate D-glyceraldehyde-3-phosphate-lyase, EC 4.1.2.13
   D-fructose-1-phosphate <=> Glycerone-phosphate + D-Glyceraldehyde  (cytosol)
   Genes: Y3.CDS.3222

2. GDP-mannose 4,6-hydro-lyase (GDP-4-dehydro-6-deoxy-D-mannose-forming), EC 4.2.1.47
   GDP-mannose => H2O + GDP-4-dehydro-D-rhamnose  (cytosol)
   Genes: Y3.CDS.2833

3. GDP-L-fucose:NADP+ 4-oxidoreductase (3,5-epimerizing), EC 1.1.1.271
   NADP + GDP-L-fucose <=> NADPH + H+ + GDP-4-dehydro-D-rhamnose  (cytosol)
   Genes: Y3.CDS.2831

4. ATP:D-fructose-1-phosphate 6-phosphotransferase, EC 2.7.1.56
   ATP + D-fructose-1-phosphate => ADP + H+ + D-fructose-1,6-bisphosphate  (cytosol)
   Genes: Y3.CDS.1804

5. D-mannose aldose-ketose-isomerase, EC 5.3.1.7
   D-Mannose <=> D-Fructose  (cytosol)
   Genes: Y3.CDS.1044

6. D-Mannose 6-phosphate 1,6-phosphomutase, EC 5.4.2.8
   D-mannose-6-phosphate <=> D-Mannose1-phosphate  (cytosol)
   Genes: Y3.CDS.1116 and Y3.CDS.2747 and Y3.CDS.2826 and Y3.CDS.2828 and Y3.CDS.2827 and Y3.CDS.3259

Genes: Y3.CDS.3222, Y3.CDS.2833, Y3.CDS.1804, Y3.CDS.1044, Y3.CDS.2831, Y3.CDS.1116, Y3.CDS.2747, Y3.CDS.2826, Y3.CDS.2828, Y3.CDS.2827, Y3.CDS.3259